Valine, leucine, and isoleucine metabolism in Kytococcus sedentarius DSM 20547
Subsystem of AGORA 1.03 Kytococcus sedentarius DSM 20547, a genome-scale metabolic model of Kytococcus sedentarius DSM 20547. It holds 39 reactions and 28 genes.

reaction | equation | compartment | EC | gene rule | PMID
3HBCOAHL: 3-hydroxyisobutyryl-CoA hydrolase | (S)-3-Hydroxyisobutyryl-CoA + H2O -> 3-hydroxy-2-methylpropanoate + CoA + H+ | cytosol | 3.1.2.4 | g.1725.peg.120 or g.1725.peg.120 | -
HIBD: 3 hydroxyisobutyrate dehydrogenase | 3-hydroxy-2-methylpropanoate + NAD+ -> 2-methyl-3-oxopropanoate + H+ + NADH | cytosol | - | g.1725.peg.1489 or g.1725.peg.1630 or g.1725.peg.1489 | -
DHAD1: dihydroxy-acid dehydratase (2,3-dihydroxy-3-methylbutanoate) | (R)-2,3-Dihydroxy-3-methylbutanoate -> 3-methyl-2-oxobutanoate + H2O | cytosol | 4.2.1.9 | - | -
3MOBDC2: Branched-chain alpha-keto acid dehydrogenase, E1 component, beta subunit (EC 1.2.4.4) | 3-methyl-2-oxobutanoate + H+ + Thiamine diphosphate -> 2-Methyl-1-hydroxypropyl-TPP + CO2 | cytosol | - | g.1725.peg.1881 and g.1725.peg.1519 | -
LPAMMPT | 2-Methyl-1-hydroxypropyl-TPP + lipoamide <-> S-(2-Methylpropanoyl)-dihydrolipoamide + Thiamine diphosphate | cytosol | - | g.1725.peg.1881 and g.1725.peg.1519 | -
DHLCOALT: 2-methylpropanoyl-coa[c]:enzyme N6-(dihydrolipoyl)lysine | dihydrolipoamide + isobutyryl-CoA(4-) <-> S-(2-Methylpropanoyl)-dihydrolipoamide + CoA | cytosol | - | g.1725.peg.827 or g.1725.peg.1181 | -
3MOPDC2: 3 methyl 2 oxopentanoate decarboxylase | 3-methyl-2-oxopentanoate + H+ + Thiamine diphosphate -> 2-Methyl-1-hydroxybutyl-TPP + CO2 | cytosol | - | g.1725.peg.1519 and g.1725.peg.1881 | -
LPAMMBT2 | 2-Methyl-1-hydroxybutyl-TPP + lipoamide <-> S-(2-Methylbutanoyl)-dihydrolipoamide + Thiamine diphosphate | cytosol | - | g.1725.peg.1881 and g.1725.peg.1519 | -
2MEBCOADH: (S)-2-methylbutanoyl-CoA:enzyme N6-(dihydrolipoyl)lysine S-(2-methylbutanoyl)transferase | 2-methylbutanoyl-CoA(4-) + dihydrolipoamide <-> S-(2-Methylbutanoyl)-dihydrolipoamide + CoA | cytosol | - | g.1725.peg.1181 or g.1725.peg.827 | -
3MEBCOADH: 3-methylbutanoyl-CoA:enzyme N6-(dihydrolipoyl)lysine | dihydrolipoamide + Isovaleryl-CoA <-> S-(2-Methylbutanoyl)-dihydrolipoamide + CoA | cytosol | - | g.1725.peg.1181 or g.1725.peg.827 | -
4MOPDC2: 4-methyl-2-oxopentanoate decarboxylase | 4-methyl-2-oxopentanoate + H+ + Thiamine diphosphate -> 3-Methyl-1-hydroxybutyl-TPP + CO2 | cytosol | - | g.1725.peg.1881 and g.1725.peg.1519 | -
LPAMMBT | 3-Methyl-1-hydroxybutyl-TPP + lipoamide <-> S-(3-Methylbutanoyl)-dihydrolipoamide + Thiamine diphosphate | cytosol | - | g.1725.peg.1519 and g.1725.peg.1881 | -
ACHBPL: (S)-2-Aceto-2-hydroxybutanoate pyruvate-lyase (carboxylating) | 2-Oxobutanoate + Hydroxy ethyl Thiamin diphosphate <-> (S)-2-Aceto-2-hydroxybutanoate + Thiamine diphosphate | cytosol | - | 478801.4.peg.1376 | -
2AHBUTI: (S)-2-Aceto-2-hydroxybutanoate isomerase | (S)-2-Aceto-2-hydroxybutanoate <-> (R)-3-Hydroxy-3-methyl-2-oxopentanoate | cytosol | - | g.1725.peg.2417 or g.1725.peg.2417 | -
23DHMPO: (R)-2,3-Dihydroxy-3-methylpentanoate:NADP+ oxidoreductase | (R)-2,3-Dihydroxy-3-methylpentanoate + NADP+ <-> (R)-3-Hydroxy-3-methyl-2-oxopentanoate + H+ + NADPH | cytosol | - | g.1725.peg.2417 or g.1725.peg.2417 | -
KARA2: ketol-acid reductoisomerase (2-Acetolactate) | (S)-2-Aceto-2-hydroxybutanoate + H+ + NADPH <-> (R)-2,3-Dihydroxy-3-methylpentanoate + NADP+ | cytosol | 1.1.1.86 | 478801.4.peg.1017 | -
DHAD2: Dihydroxy-acid dehydratase (2,3-dihydroxy-3-methylpentanoate) | (R)-2,3-Dihydroxy-3-methylpentanoate -> 3-methyl-2-oxopentanoate + H2O | cytosol | 4.2.1.9 | - | -
ILETA: Isoleucine Transaminase | 2-Oxoglutarate + L-isoleucine <-> 3-methyl-2-oxopentanoate + L-glutamate(1-) | cytosol | 2.6.1.42 | 478801.4.peg.1016 | -
L_ILE3MR: ile-L[c]:nad[c]+ oxidoreductase(deaminating) | H2O + L-isoleucine + NAD+ <-> 3-methyl-2-oxopentanoate + H+ + NADH + Ammonium | cytosol | - | 478801.4.peg.1531 | -
OIVD3: 2-oxoisovalerate dehydrogenase (acylating; 3-methyl-2-oxopentanoate) | 3-methyl-2-oxopentanoate + CoA + NAD+ -> 2-methylbutanoyl-CoA(4-) + CO2 + NADH | cytosol | 1.2.1, 1.2.1.25 | - | -
ACOAD20: (S)-2-methylbutanoyl-CoA:oxygen 2,3-oxidoreductase | 2 2-methylbutanoyl-CoA(4-) + O2 -> 2 2-methylcrotonoyl-CoA(4-) + 2 H2O | cytosol | 1.3.99.2 | g.1725.peg.2475 or (g.1725.peg.1426 or g.1725.peg.2581) | -
LEUTA: Leucine Transaminase | 2-Oxoglutarate + L-leucine <-> 4-methyl-2-oxopentanoate + L-glutamate(1-) | cytosol | 2.6.1.42, 2.6.1.6, 2.6.1.67 | 478801.5.peg.936 | -
LLEUDr: L-leucine:NAD+ oxidoreductase(deaminating) | H2O + L-leucine + NAD+ <-> 4-methyl-2-oxopentanoate + H+ + NADH + Ammonium | cytosol | 1.4.1.9 | 478801.4.peg.1531 | -
OIVD1r: 2-oxoisovalerate dehydrogenase (acylating; 4-methyl-2-oxopentaoate) | 4-methyl-2-oxopentanoate + CoA + NAD+ <-> CO2 + Isovaleryl-CoA + NADH | cytosol | 1.2.1, 1.2.1.25 | - | -
ACOAD8: 3-Methylbutanoyl-CoA:(acceptor) 2,3-oxidoreductase | FAD + Isovaleryl-CoA <-> 3-methylbut-2-enoyl-CoA(4-) + FADH2 | cytosol | - | g.1725.peg.2581 | -
MCCCr: Methylcrotonyl-CoA carboxylase | 3-methylbut-2-enoyl-CoA(4-) + ATP + Bicarbonate <-> trans-3-methylglutaconyl-CoA(5-) + ADP + H+ + phosphate | cytosol | - | unknown gene and g.1725.peg.2164 | -
MGCOAH: (S)-3-Hydroxy-3-methylglutaryl-CoA hydro-lyase | Hydroxymethylglutaryl-CoA <-> trans-3-methylglutaconyl-CoA(5-) + H2O | cytosol | - | g.1725.peg.2457 or g.1725.peg.2457 | -
VALTA: Valine Transaminase | 2-Oxoglutarate + L-valine <-> 3-methyl-2-oxobutanoate + L-glutamate(1-) | cytosol | 2.6.1.42, 2.6.1.6 | 478801.4.peg.1016 | -
L_VALMOD: Valine dehydrogenase (NAD+) | H2O + NAD+ + L-valine <-> 3-methyl-2-oxobutanoate + H+ + NADH + Ammonium | cytosol | - | g.1725.peg.1263 | -
OIVD2: 2-oxoisovalerate dehydrogenase (acylating; 3-methyl-2-oxobutanoate) | 3-methyl-2-oxobutanoate + CoA + NAD+ -> CO2 + isobutyryl-CoA(4-) + NADH | cytosol | 1.2.1.25 | - | -
ACOADH2: acyl-CoA dehydrogenase (Isobutiryl-CoA) | 2 isobutyryl-CoA(4-) + O2 -> 2 2-Methylprop-2-enoyl-CoA + 2 H2O | cytosol | 1.3.99.2 | g.1725.peg.1426 or g.1725.peg.2581 | -
ACLS_a: pyruvatethiamin diphosphate acetaldehydetransferase | H+ + pyruvate + Thiamine diphosphate -> CO2 + Hydroxy ethyl Thiamin diphosphate | cytosol | - | 478801.4.peg.1376 | -
ACLS_b: 2-Acetolactate pyruvate-lyase (carboxylating) | (S)-2-Acetolactate + Thiamine diphosphate <-> Hydroxy ethyl Thiamin diphosphate + pyruvate | cytosol | 2.2.1.6 | 478801.4.peg.1376 | -
LPAMS: Lipoamide synthase | S-Acetyldihydrolipoamide + Thiamine diphosphate -> Hydroxy ethyl Thiamin diphosphate + lipoamide | cytosol | - | g.1725.peg.541 or (g.1725.peg.1474 and g.1725.peg.1320) | -
KARA1: ketol-acid reductoisomerase (2,3-dihydroxy-3-methylbutanoate) | (R)-2,3-Dihydroxy-3-methylbutanoate + NADP+ <-> (S)-2-Acetolactate + H+ + NADPH | cytosol | 1.1.1.383, 1.1.1.86 | 478801.4.peg.1017 | -
ALACI: (S)-2-Acetolactate isomerase | (S)-2-Acetolactate <-> 2-Oxo-3-hydroxyisovalerate | cytosol | - | g.1725.peg.2417 | -
KARA3: ketol-acid reductoisomerase (2,3-dihydroxy-3-methylbutanoate) | (R)-2,3-Dihydroxy-3-methylbutanoate + NADP+ <-> 2-Oxo-3-hydroxyisovalerate + H+ + NADPH | cytosol | - | 478801.4.peg.1017 | -
MACCOAT: 2-Methylacetyl-CoA thiolase | 2-methylacetoacetyl-CoA(4-) + CoA -> Acetyl-CoA + Propanoyl-CoA | cytosol | 2.3.1.16, 2.3.1.9 | g.1725.peg.2395 or g.1725.peg.2412 or g.1725.peg.1496 or g.1725.peg.1969 | -
OCOAT1: 3-oxoacid CoA-transferase (Succinyl-CoA: acetoacetate) | acetoacetate + Succinyl-CoA -> Acetoacetyl-CoA + Succinate | cytosol | 2.8.3.5 | g.1725.peg.2586 or g.1725.peg.2197 | -